# Fatty acid metabolism - Parvimonas micra
KEGG pathway pmic01212
Organism: Parvimonas micra (Prokaryotes > Bacteria > other Bacillota > Parvimonas)
Genes are placed on KEGG's reference pathway by orthology. The organism may not use every step.
Class: Pathway map

[Fatty acid biosynthesis, elongation (module M00083, complete in this genome)]
(1) Acetyl-[acyl-carrier protein] + Malonyl-[acyl-carrier protein] => Acetoacetyl-[acp]. Acetyl-[acyl-carrier protein] + Malonyl-[acyl-carrier protein] <=> Acetoacetyl-[acp] + CO2 + Acyl-carrier protein (R04355, EC 2.3.1.179). Catalysed by 3-oxoacyl-[acyl-carrier-protein] synthase II: NW74_06720.
(2) Acetoacetyl-[acp] => (3R)-3-Hydroxybutanoyl-[acyl-carrier protein]. (3R)-3-Hydroxybutanoyl-[acyl-carrier protein] + NADP+ <=> Acetoacetyl-[acp] + NADPH + H+ (R04533, EC 1.1.1.100). Catalysed by 3-oxoacyl-[acyl-carrier protein] reductase: NW74_06725, NW74_07035.
(3) (3R)-3-Hydroxybutanoyl-[acyl-carrier protein] => But-2-enoyl-[acyl-carrier protein]. (3R)-3-Hydroxybutanoyl-[acyl-carrier protein] <=> But-2-enoyl-[acyl-carrier protein] + H2O (R04428, EC 4.2.1.59). Catalysed by 3-hydroxyacyl-[acyl-carrier-protein] dehydratase: NW74_06715.
(4) But-2-enoyl-[acyl-carrier protein] => Butyryl-[acp]. Butyryl-[acp] + NAD+ <=> But-2-enoyl-[acyl-carrier protein] + NADH + H+ (R04429, EC 1.3.1.9). Catalysed by enoyl-[acyl-carrier protein] reductase II: NW74_06740.
(5) Butyryl-[acp] + Malonyl-[acyl-carrier protein] => 3-Oxohexanoyl-[acp]. Butyryl-[acp] + Malonyl-[acyl-carrier protein] <=> 3-Oxohexanoyl-[acp] + CO2 + Acyl-carrier protein (R04952, EC 2.3.1.179). Catalysed by 3-oxoacyl-[acyl-carrier-protein] synthase II: NW74_06720.
(6) 3-Oxohexanoyl-[acp] => (3R)-3-Hydroxyhexanoyl-[acyl-carrier protein]. (3R)-3-Hydroxyhexanoyl-[acyl-carrier protein] + NADP+ <=> 3-Oxohexanoyl-[acp] + NADPH + H+ (R04953, EC 1.1.1.100). Catalysed by 3-oxoacyl-[acyl-carrier protein] reductase: NW74_06725, NW74_07035.
(7) (3R)-3-Hydroxyhexanoyl-[acyl-carrier protein] => trans-Hex-2-enoyl-[acp]. (3R)-3-Hydroxyhexanoyl-[acyl-carrier protein] <=> trans-Hex-2-enoyl-[acp] + H2O (R04954, EC 4.2.1.59). Catalysed by 3-hydroxyacyl-[acyl-carrier-protein] dehydratase: NW74_06715.
(8) trans-Hex-2-enoyl-[acp] => Hexanoyl-[acp]. Hexanoyl-[acp] + NAD+ <=> trans-Hex-2-enoyl-[acp] + NADH + H+ (R04955, EC 1.3.1.9). Catalysed by enoyl-[acyl-carrier protein] reductase II: NW74_06740.
(9) Hexanoyl-[acp] + Malonyl-[acyl-carrier protein] => 3-Oxooctanoyl-[acp]. Hexanoyl-[acp] + Malonyl-[acyl-carrier protein] <=> 3-Oxooctanoyl-[acp] + CO2 + Acyl-carrier protein (R04957, EC 2.3.1.179). Catalysed by 3-oxoacyl-[acyl-carrier-protein] synthase II: NW74_06720.
(10) 3-Oxooctanoyl-[acp] => (3R)-3-Hydroxyoctanoyl-[acyl-carrier protein]. (3R)-3-Hydroxyoctanoyl-[acyl-carrier protein] + NADP+ <=> 3-Oxooctanoyl-[acp] + NADPH + H+ (R04536, EC 1.1.1.100). Catalysed by 3-oxoacyl-[acyl-carrier protein] reductase: NW74_06725, NW74_07035.
(11) (3R)-3-Hydroxyoctanoyl-[acyl-carrier protein] => trans-Oct-2-enoyl-[acp]. (3R)-3-Hydroxyoctanoyl-[acyl-carrier protein] <=> trans-Oct-2-enoyl-[acp] + H2O (R04537, EC 4.2.1.59). Catalysed by 3-hydroxyacyl-[acyl-carrier-protein] dehydratase: NW74_06715.
(12) trans-Oct-2-enoyl-[acp] => Octanoyl-[acp]. Octanoyl-[acp] + NAD+ <=> trans-Oct-2-enoyl-[acp] + NADH + H+ (R04958, EC 1.3.1.9). Catalysed by enoyl-[acyl-carrier protein] reductase II: NW74_06740.
(13) Octanoyl-[acp] + Malonyl-[acyl-carrier protein] => 3-Oxodecanoyl-[acp]. Octanoyl-[acp] + Malonyl-[acyl-carrier protein] <=> 3-Oxodecanoyl-[acp] + CO2 + Acyl-carrier protein (R04960, EC 2.3.1.179). Catalysed by 3-oxoacyl-[acyl-carrier-protein] synthase II: NW74_06720.
(14) 3-Oxodecanoyl-[acp] => (3R)-3-Hydroxydecanoyl-[acyl-carrier protein]. (3R)-3-Hydroxydecanoyl-[acyl-carrier protein] + NADP+ <=> 3-Oxodecanoyl-[acp] + NADPH (R04534, EC 1.1.1.100). Catalysed by 3-oxoacyl-[acyl-carrier protein] reductase: NW74_06725, NW74_07035.
(15) (3R)-3-Hydroxydecanoyl-[acyl-carrier protein] => trans-Dec-2-enoyl-[acp]. (3R)-3-Hydroxydecanoyl-[acyl-carrier protein] <=> trans-Dec-2-enoyl-[acp] + H2O (R04535, EC 4.2.1.59). Catalysed by 3-hydroxyacyl-[acyl-carrier-protein] dehydratase: NW74_06715.
(16) trans-Dec-2-enoyl-[acp] => Decanoyl-[acp]. Decanoyl-[acp] + NAD+ <=> trans-Dec-2-enoyl-[acp] + NADH + H+ (R04961, EC 1.3.1.9). Catalysed by enoyl-[acyl-carrier protein] reductase II: NW74_06740.
(17) Decanoyl-[acp] + Malonyl-[acyl-carrier protein] => 3-Oxododecanoyl-[acp]. Decanoyl-[acp] + Malonyl-[acyl-carrier protein] <=> 3-Oxododecanoyl-[acp] + CO2 + Acyl-carrier protein (R04963, EC 2.3.1.179). Catalysed by 3-oxoacyl-[acyl-carrier-protein] synthase II: NW74_06720.
(18) 3-Oxododecanoyl-[acp] => (3R)-3-Hydroxydodecanoyl-[acyl-carrier protein]. (3R)-3-Hydroxydodecanoyl-[acyl-carrier protein] + NADP+ <=> 3-Oxododecanoyl-[acp] + NADPH + H+ (R04964, EC 1.1.1.100). Catalysed by 3-oxoacyl-[acyl-carrier protein] reductase: NW74_06725, NW74_07035.
(19) (3R)-3-Hydroxydodecanoyl-[acyl-carrier protein] => trans-Dodec-2-enoyl-[acp]. (3R)-3-Hydroxydodecanoyl-[acyl-carrier protein] <=> trans-Dodec-2-enoyl-[acp] + H2O (R04965, EC 4.2.1.59). Catalysed by 3-hydroxyacyl-[acyl-carrier-protein] dehydratase: NW74_06715.
(20) trans-Dodec-2-enoyl-[acp] => Dodecanoyl-[acyl-carrier protein]. Dodecanoyl-[acyl-carrier protein] + NAD+ <=> trans-Dodec-2-enoyl-[acp] + NADH + H+ (R04724, EC 1.3.1.9). Catalysed by enoyl-[acyl-carrier protein] reductase II: NW74_06740.
(21) Dodecanoyl-[acyl-carrier protein] + Malonyl-[acyl-carrier protein] => 3-Oxotetradecanoyl-[acp]. Dodecanoyl-[acyl-carrier protein] + Malonyl-[acyl-carrier protein] <=> 3-Oxotetradecanoyl-[acp] + CO2 + Acyl-carrier protein (R04726, EC 2.3.1.179). Catalysed by 3-oxoacyl-[acyl-carrier-protein] synthase II: NW74_06720.
(22) 3-Oxotetradecanoyl-[acp] => (3R)-3-Hydroxytetradecanoyl-[acyl-carrier protein]. (3R)-3-Hydroxytetradecanoyl-[acyl-carrier protein] + NADP+ <=> 3-Oxotetradecanoyl-[acp] + NADPH + H+ (R04566, EC 1.1.1.100). Catalysed by 3-oxoacyl-[acyl-carrier protein] reductase: NW74_06725, NW74_07035.
(23) (3R)-3-Hydroxytetradecanoyl-[acyl-carrier protein] => trans-Tetradec-2-enoyl-[acp]. (3R)-3-Hydroxytetradecanoyl-[acyl-carrier protein] <=> trans-Tetradec-2-enoyl-[acp] + H2O (R04568, EC 4.2.1.59). Catalysed by 3-hydroxyacyl-[acyl-carrier-protein] dehydratase: NW74_06715.
(24) trans-Tetradec-2-enoyl-[acp] => Tetradecanoyl-[acp]. Tetradecanoyl-[acp] + NAD+ <=> trans-Tetradec-2-enoyl-[acp] + NADH + H+ (R04966, EC 1.3.1.9). Catalysed by enoyl-[acyl-carrier protein] reductase II: NW74_06740.
(25) Tetradecanoyl-[acp] + Malonyl-[acyl-carrier protein] => 3-Oxohexadecanoyl-[acp]. Tetradecanoyl-[acp] + Malonyl-[acyl-carrier protein] <=> 3-Oxohexadecanoyl-[acp] + CO2 + Acyl-carrier protein (R04968, EC 2.3.1.179). Catalysed by 3-oxoacyl-[acyl-carrier-protein] synthase II: NW74_06720.
(26) 3-Oxohexadecanoyl-[acp] => (3R)-3-Hydroxypalmitoyl-[acyl-carrier protein]. (3R)-3-Hydroxypalmitoyl-[acyl-carrier protein] + NADP+ <=> 3-Oxohexadecanoyl-[acp] + NADPH + H+ (R04543, EC 1.1.1.100). Catalysed by 3-oxoacyl-[acyl-carrier protein] reductase: NW74_06725, NW74_07035.
(27) (3R)-3-Hydroxypalmitoyl-[acyl-carrier protein] => trans-Hexadec-2-enoyl-[acp]. (3R)-3-Hydroxypalmitoyl-[acyl-carrier protein] <=> trans-Hexadec-2-enoyl-[acp] + H2O (R04544, EC 4.2.1.59). Catalysed by 3-hydroxyacyl-[acyl-carrier-protein] dehydratase: NW74_06715.
(28) trans-Hexadec-2-enoyl-[acp] => Hexadecanoyl-[acp]. Hexadecanoyl-[acp] + NAD+ <=> trans-Hexadec-2-enoyl-[acp] + NADH + H+ (R04969, EC 1.3.1.9). Catalysed by enoyl-[acyl-carrier protein] reductase II: NW74_06740.

[Fatty acid biosynthesis, initiation (module M00082, complete in this genome)]
(1) Acetyl-CoA => Malonyl-CoA. ATP + Acetyl-CoA + HCO3- <=> ADP + Orthophosphate + Malonyl-CoA (R00742, EC 6.4.1.2). Catalysed by acetyl-CoA carboxylase, biotin carboxylase subunit: NW74_06760; acetyl-CoA carboxylase carboxyl transferase subunit alpha: NW74_06750; acetyl-CoA carboxylase carboxyl transferase subunit beta: NW74_06755; acetyl-CoA carboxylase biotin carboxyl carrier protein: NW74_06765.
(2) Malonyl-CoA => Malonyl-[acyl-carrier protein]. Malonyl-CoA + Acyl-carrier protein <=> CoA + Malonyl-[acyl-carrier protein] (R01626, EC 2.3.1.39). Catalysed by [acyl-carrier-protein] S-malonyltransferase: NW74_06730.
(3) From the substrate of step 1: Acetyl-CoA => Acetyl-[acyl-carrier protein]. Reaction R01624. No gene is listed for this step.
(4) Acetyl-[acyl-carrier protein] + Malonyl-[acyl-carrier protein] => Acetoacetyl-[acp]. Reaction R04355 (NW74_06720), as in step 1 of module M00083.
  Alternative to steps 3-4: Acetyl-CoA + Malonyl-[acyl-carrier protein] => Acetoacetyl-[acp]. Acetyl-CoA + Malonyl-[acyl-carrier protein] <=> Acetoacetyl-[acp] + CoA + CO2 (R10707, EC 2.3.1.180). Catalysed by 3-oxoacyl-[acyl-carrier-protein] synthase III: NW74_06745.

[Further reactions]
  Hexadecanoyl-[acp] => 3-Oxostearoyl-[acp]. Hexadecanoyl-[acp] + Malonyl-[acyl-carrier protein] <=> 3-Oxostearoyl-[acp] + Acyl-carrier protein + CO2 (R07762, EC 2.3.1.179). Catalysed by 3-oxoacyl-[acyl-carrier-protein] synthase II: NW74_06720.
  3-Oxostearoyl-[acp] => (3R)-3-Hydroxyoctadecanoyl-[acyl-carrier protein]. 3-Oxostearoyl-[acp] + NADPH + H+ <=> (3R)-3-Hydroxyoctadecanoyl-[acyl-carrier protein] + NADP+ (R07763, EC 1.1.1.100). Catalysed by 3-oxoacyl-[acyl-carrier protein] reductase: NW74_06725, NW74_07035.
  (3R)-3-Hydroxyoctadecanoyl-[acyl-carrier protein] => (2E)-Octadecenoyl-[acp]. (3R)-3-Hydroxyoctadecanoyl-[acyl-carrier protein] <=> (2E)-Octadecenoyl-[acp] + H2O (R07764, EC 2.3.1.-, 4.2.1.-). Catalysed by 3-hydroxyacyl-[acyl-carrier-protein] dehydratase: NW74_06715.
  (2E)-Octadecenoyl-[acp] => Octadecanoyl-[acyl-carrier protein]. (2E)-Octadecenoyl-[acp] + NADH + H+ <=> Octadecanoyl-[acyl-carrier protein] + NAD+ (R07765, EC 1.3.1.9). Catalysed by enoyl-[acyl-carrier protein] reductase II: NW74_06740.

[Modules complete in this genome]
  Fatty acid biosynthesis, initiation (M00082)
  Fatty acid biosynthesis, elongation (M00083)
